Path2Models BMID000000141040: Butanoate metabolism
Organism: Salinibacter ruber (strain DSM 13855 / M31)
24 reactions and 25 genes.
The model assigns no subsystems; reactions are grouped by the KEGG pathway of their KEGG reaction, so a group may be only a fragment of its pathway. Arrows are two-way because the pipeline did not curate directions.

1. (S)-3-Hydroxybutanoyl-CoA:NAD+ oxidoreductase, EC 1.1.1.157, 1.1.1.211, 1.1.1.35
   H(+) + NADH(2-) + acetoacetyl-CoA(4-) <-> (S)-3-hydroxybutanoyl-CoA(4-) + NAD(+)  (intracellular)
   Genes: SRU_1210 or SRU_1459 or SRU_1413

2. (S)-3-Hydroxybutanoyl-CoA hydro-lyase, EC 4.2.1.-, 4.2.1.116, 4.2.1.17, 4.2.1.55
   H2O + crotonoyl-CoA(4-) <-> (S)-3-hydroxybutanoyl-CoA(4-)  (intracellular)
   Genes: SRU_1459

3. (S)-3-Hydroxybutanoyl-CoA 3-epimerase, EC 5.1.2.3
   (R)-3-hydroxybutanoyl-CoA(4-) <-> (S)-3-hydroxybutanoyl-CoA(4-)  (intracellular)
   Genes: SRU_1459

4. (S)-3-Hydroxybutanoyl-CoA:NADP+ oxidoreductase, EC 1.1.1.157, 1.1.1.35
   H(+) + acetoacetyl-CoA(4-) + NADPH <-> (S)-3-hydroxybutanoyl-CoA(4-) + NADP(+)  (intracellular)
   Genes: SRU_1413 or SRU_1210 or SRU_1459

5. Succinate-semialdehyde:NADP+ oxidoreductase, EC 1.2.1.16, 1.2.1.79
   2 H(+) + succinate(2-) + NADPH <-> 4-oxobutanoate + H2O + NADP(+)  (intracellular)
   Genes: SRU_1344 or MetaCyc_GCIK_3131_MONOMER

6. R03545, EC 1.1.1.-
   H(+) + butanal + NADPH <-> butan-1-ol + NADP(+)  (intracellular)
   Genes: SRU_0709

7. R03544, EC 1.1.1.-
   H(+) + NADH(2-) + butanal <-> butan-1-ol + NAD(+)  (intracellular)
   Genes: SRU_0709

8. Succinate-semialdehyde:NAD+ oxidoreductase, EC 1.2.1.16, 1.2.1.24
   2 H(+) + NADH(2-) + succinate(2-) <-> 4-oxobutanoate + H2O + NAD(+)  (intracellular)
   Genes: SRU_1344

9. Butanoyl-CoA:(acceptor) 2,3-oxidoreductase, EC 1.3.1.44, 1.3.8.1, 1.3.99.2
   H(+) + NADH(2-) + crotonoyl-CoA(4-) <-> butanoyl-CoA + NAD(+)  (intracellular)
   Genes: SRU_1213 or SRU_1701

10. Butanoyl-CoA:oxygen 2-oxidoreductase, EC 1.3.3.6, 1.3.8.1, 1.3.8.7, 1.3.99.-, 1.3.99.2, 1.3.99.3
   H(+) + crotonoyl-CoA(4-) + FADH2 <-> H(+) + butanoyl-CoA + FAD  (intracellular)
   Genes: SRU_1213 or SRU_1701

11. Butanoyl-CoA:acetate CoA-transferase, EC 2.8.3.8
   acetyl-CoA(4-) + butyrate <-> butanoyl-CoA + acetate  (intracellular)

12. (R,R)-Butane-2,3-diol:NAD+ oxidoreductase, EC 1.1.1.4
   H(+) + NADH(2-) + (R)-acetoin <-> (R,R)-butane-2,3-diol + NAD(+)  (intracellular)

13. (S,S)-butane-2,3-diol:NAD+ oxidoreductase, EC 1.1.1.4, 1.1.1.76
   H(+) + NADH(2-) + (S)-acetoin <-> (S,S)-butane-2,3-diol + NAD(+)  (intracellular)

14. (R)-Acetoin:NAD+ oxidoreductase, EC 1.1.1.303, 1.1.1.4, 1.1.1.5
   H(+) + NADH(2-) + butane-2,3-dione <-> (R)-acetoin + NAD(+)  (intracellular)

15. Acetoin:NAD+ oxidoreductase, EC 1.1.1.304
   H(+) + NADH(2-) + butane-2,3-dione <-> (S)-acetoin + NAD(+)  (intracellular)

16. 4-aminobutanoate:2-oxoglutarate aminotransferase, EC 2.6.1.19
   4-oxobutanoate + L-glutamate <-> 4-aminobutanoate + 2-oxoglutarate  (intracellular)

17. Acetyl-CoA:acetyl-CoA C-acetyltransferase, EC 2.3.1.16, 2.3.1.9
   CoA + acetoacetyl-CoA(4-) <-> 2 acetyl-CoA(4-)  (intracellular)
   Genes: SRU_1547

18. (S)-3-hydroxy-3-methylglutaryl-CoA acetoacetate-lyase (acetyl-CoA-forming), EC 4.1.3.4
   acetoacetate + acetyl-CoA(4-) <-> (3S)-3-hydroxy-3-methylglutaryl-CoA(5-)  (intracellular)
   Genes: SRU_1246 or MetaCyc_GCIK_2723_MONOMER

19. Acetyl-CoA:formate C-acetyltransferase, EC 1.97.1.4, 2.3.1.54
   CoA + pyruvate <-> acetyl-CoA(4-) + formate  (intracellular)
   Genes: SRU_1603 or SRU_1969 or SRU_1970 or SRU_1971

20. pyruvate:ferredoxin 2-oxidoreductase (CoA-acetylating), EC 1.2.7.-, 1.2.7.1
   H(+) + CO(2) + reduced ferredoxin + acetyl-CoA(4-) <-> CoA + oxidized ferredoxin + pyruvate  (intracellular)
   Genes: SRU_1603 or SRU_1969 or SRU_1970 or SRU_1971

21. pyruvate:pyruvate acetaldehydetransferase (decarboxylating), EC 2.2.1.6, 4.1.3.18
   H(+) + 2 pyruvate <-> CO(2) + 2-acetyllactate  (intracellular)
   Genes: SRU_2145 or SRU_2146 or MetaCyc_GCIK_2549_MONOMER or MetaCyc_GCIK_2553_MONOMER

22. Glutaconyl-1-CoA carboxy-lyase, EC 1.3.8.6, 4.1.1.70
   H(+) + trans-glutaconyl-CoA <-> CO(2) + crotonoyl-CoA(4-)  (intracellular)

23. (3R)-3-Hydroxybutanoyl-CoA hydro-lyase, EC 1.1.1.36, 4.2.1.55
   H2O + crotonoyl-CoA(4-) <-> (R)-3-hydroxybutanoyl-CoA(4-)  (intracellular)
   Genes: MetaCyc_GCIK_2326_MONOMER

24. Succinate:ubiquinone oxidoreductase, EC 1.3.5.1
   succinate(2-) + Ubiquinone <-> Ubiquinol + fumarate(2-)  (intracellular)
   Genes: SRU_0484 or SRU_0485 or SRU_0486 or SRU_0487 or SRU_2444